One subsystem of iCN718 strain model 470.3353, a genome-scale metabolic model of Acinetobacter baumannii strain 470.3353: 17 reactions and 30 genes.

1. Aldose 1-epimerase (glucose)
   D-Glucose (glc__bD_c) <=> D-Glucose (glc__D_c)  (cytosol)
   Genes: ABAYE2829

2. Phosphoglucomutase, EC 5.4.2.2, 5.4.2.5, 5.4.2.8
   D-Glucose 1-phosphate <=> D-Glucose 6-phosphate  (cytosol)
   Genes: ABAYE2928 or ABAYE3800

3. Glucose 6 phosphate isomerase, EC 5.1.3.15, 5.3.1.9
   D-Glucose 6-phosphate <=> Beta D glucose 6 phosphate C6H11O9P  (cytosol)
   Genes: ABAYE3801

4. Glucose 6 phosphate isomerase, EC 5.3.1.9
   Beta D glucose 6 phosphate C6H11O9P <=> D-Fructose 6-phosphate  (cytosol)
   Genes: ABAYE3801

5. Glucose-6-phosphate isomerase, EC 5.3.1.9
   D-Glucose 6-phosphate <=> D-Fructose 6-phosphate  (cytosol)
   Genes: ABAYE3801

6. Fructose-bisphosphatase, EC 3.1.3.11
   D-Fructose 1,6-bisphosphate + H2O => D-Fructose 6-phosphate + Phosphate  (cytosol)
   Genes: ABAYE0899

7. Fructose-bisphosphate aldolase, EC 4.1.2.13
   D-Fructose 1,6-bisphosphate <=> Dihydroxyacetone phosphate + Glyceraldehyde 3-phosphate  (cytosol)
   Genes: ABAYE2088

8. Triose-phosphate isomerase, EC 5.3.1.1
   Dihydroxyacetone phosphate <=> Glyceraldehyde 3-phosphate  (cytosol)
   Genes: ABAYE3443

9. Glyceraldehyde-3-phosphate dehydrogenase, EC 1.2.1.12, 1.2.1.59
   Glyceraldehyde 3-phosphate + NAD+ + Phosphate <=> 3-Phospho-D-glyceroyl phosphate + H+ + NADH  (cytosol)
   Genes: ABAYE0958

10. Phosphoglycerate kinase, EC 2.7.2.3
   3-Phospho-D-glycerate + ATP C10H12N5O13P3 <=> 3-Phospho-D-glyceroyl phosphate + ADP C10H12N5O10P2  (cytosol)
   Genes: ABAYE2090

11. Phosphoglycerate mutase, EC 5.4.2.1, 5.4.2.11, 5.4.2.12
   D-Glycerate 2-phosphate <=> 3-Phospho-D-glycerate  (cytosol)
   Genes: ABAYE3537

12. Enolase, EC 4.2.1.11
   D-Glycerate 2-phosphate <=> H2O + Phosphoenolpyruvate  (cytosol)
   Genes: ABAYE1669

13. Alcohol dehydrogenase (ethanol), EC 1.1.1.1, 1.1.1.71
   Ethanol + NAD+ <=> Acetaldehyde + H+ + NADH  (cytosol)
   Genes: ABAYE0763 or ABAYE1463 or ABAYE1522 or ABAYE1861 or p2ABAYE0004 or p3ABAYE0020 or p3ABAYE0024

14. Aldehyde dehydrogenase (acetaldehyde, NAD), EC 1.2.1.3, 1.2.1.5
   Acetaldehyde + H2O + NAD+ => Acetate + 2 H+ + NADH  (cytosol)
   Genes: ABAYE1028 or ABAYE1460 or ABAYE2333 or ABAYE2837

15. Acetyl-CoA synthetase, EC 6.2.1.1
   Acetate + ATP C10H12N5O13P3 + CoA <=> Acetyl-CoA + AMP C10H12N5O7P + Diphosphate  (cytosol)
   Genes: ABAYE0179 or ABAYE1413 or ABAYE3766

16. Pyruvate dehydrogenase (dihydrolipoamide) reversible, EC 2.3.1.12, 2.3.1.168
   S-Acetyldihydrolipoamide + CoA <=> Acetyl-CoA + Dihydrolipoamide C8H17NOS2  (cytosol)
   Genes: ABAYE0158 or ABAYE1946

17. Pyruvate dehydrogenase (dihydrolipoamide dehydrogenase) reversible, EC 1.8.1, 1.8.1.4
   Dihydrolipoamide C8H17NOS2 + NAD+ => H+ + Lipoamide C8H15NOS2 + NADH  (cytosol)
   Genes: ABAYE0505 or ABAYE0782 or ABAYE1945

Subsystem: Glycolysis/ Gluconeogenesis